ec042 (PaulineGHG/aucomana): lipid IVA biosynthesis (P. gingivalis)
Organism: an organism or community that the file does not name
9 reactions and 6 genes.

- UDP-N-acetyl-α-D-glucosamine + a (3R)-3-hydroxy-13-methyltetradecanoyl-[acp] → UDP-3-O-[(3R)-3-hydroxy-13-methyltetradecanoyl]-N-acetyl-α-D-glucosamine + a soluble [acyl-carrier protein] in the cytosol. acyl-[acyl-carrier-protein]--UDP-N-acetylglucos am ine O-acyltransferase, encoded by (EC042_0177) or (EC042_0179).
- UDP-3-O-[(3R)-3-hydroxy-13-methyltetradecanoyl]-N-acetyl-α-D-glucosamine + H2O → UDP-3-O-[(3R)-3-hydroxy-13-methyltetradecanoyl]-α-D-glucosamine + acetate in the cytosol. RXN-22242, encoded by EC042_0097.
- a (3R)-3-hydroxy-15-methylhexanoyl-[acp] + UDP-3-O-[(3R)-3-hydroxy-13-methyltetradecanoyl]-α-D-glucosamine → UDP-2-N-[(3R)-3-hydroxy-15-methylhexadecanoyl]-3-O-[(3R)-3-hydroxy-13-methyltetradecanoyl]-α-D-glucosamine + a soluble [acyl-carrier protein] + H+ in the cytosol. UDP-3-O-[3-hydroxymyristoyl] glucosamine N-acyltransferase, encoded by EC042_0177.
- lipid X (P. gingivalis) + UDP-2-N-[(3R)-3-hydroxy-15-methylhexadecanoyl]-3-O-[(3R)-3-hydroxy-13-methyltetradecanoyl]-α-D-glucosamine → lipid A disaccharide (P. gingivalis) + UDP + H+ in the cytosol. lipid-A-disaccharide synthase, encoded by EC042_0180.
- lipid A disaccharide (P. gingivalis) + ATP → ADP + H+ + lipid IVA (P. gingivalis) in the cytosol. tetraacyldisaccharide 4'-kinase (lipid A 4'-kinase), encoded by EC042_1005.
- UDP-N-acetyl-α-D-glucosamine + a (3R)-3-hydroxyhexadecanoyl-[acyl-carrier protein] → UDP-3-O-[(3R)-3-hydroxyhexanoyl]-N-acetyl-α-D-glucosamine + a soluble [acyl-carrier protein] in the cytosol. acyl-[acyl-carrier-protein]--UDP-N-acetylglucos am ine O-acyltransferase, encoded by (EC042_0177) or (EC042_0179).
- UDP-3-O-[(3R)-3-hydroxyhexanoyl]-N-acetyl-α-D-glucosamine + H2O → UDP-3-O-[(3R)-3-hydroxy-hexadecanoyl]-α-D-glucosamine + acetate in the cytosol. RXN-22247, encoded by EC042_0097.
- a (3R)-3-hydroxy-15-methylhexanoyl-[acp] + UDP-3-O-[(3R)-3-hydroxy-hexadecanoyl]-α-D-glucosamine → UDP-2-N-[(3R)-3-hydroxy-16-methylhexadecanoyl]-3-O-[(3R)-3-hydroxyhexadecanoyl]-α-D-glucosamine + a soluble [acyl-carrier protein] + H+ in the cytosol. UDP-3-O-[3-hydroxymyristoyl] glucosamine N-acyltransferase, encoded by EC042_0177.
- UDP-2-N-[(3R)-3-hydroxy-16-methylhexadecanoyl]-3-O-[(3R)-3-hydroxyhexadecanoyl]-α-D-glucosamine + H2O → lipid X (P. gingivalis) + UMP + 2 H+ in the cytosol. UDP-2,3-diacylglucosamine hydrolase, encoded by EC042_0567.